Pathway: Metabolic pathways - Caldithrix abyssi (part 2 of 7)
KEGG pathway caby01100
Organism: Caldithrix abyssi (Prokaryotes > Bacteria > Calditrichota > Caldithrix)
The steps and any description are KEGG's general ones. This genome's genes are matched to them by orthology.

Adenine ribonucleotide degradation, AMP => Urate (module M00958, complete in this genome)
4) Adenosine <=> Inosine. Adenosine + H2O <=> Inosine + Ammonia (R01560, EC 3.5.4.4). Catalysed by purine-nucleoside/S-methyl-5'-thioadenosine phosphorylase / adenosine deaminase: Cabys_754.
5) Inosine <=> Hypoxanthine. Inosine + Orthophosphate <=> Hypoxanthine + alpha-D-Ribose 1-phosphate (R01863, EC 2.4.2.1). Catalysed by purine-nucleoside phosphorylase: Cabys_143, Cabys_1618; purine-nucleoside/S-methyl-5'-thioadenosine phosphorylase / adenosine deaminase: Cabys_754.
6) Hypoxanthine <=> Xanthine. Hypoxanthine + NAD+ + H2O <=> Xanthine + NADH + H+ (R01768, EC 1.17.1.4). Catalysed by xanthine dehydrogenase YagR molybdenum-binding subunit: yagR (Cabys_4031); xanthine dehydrogenase YagS FAD-binding subunit: yagS (Cabys_4030); xanthine dehydrogenase FAD-binding subunit: Cabys_2128; xanthine dehydrogenase YagT iron-sulfur-binding subunit: yagT (Cabys_4032).
7) Xanthine <=> Urate. Xanthine + NAD+ + H2O <=> Urate + NADH + H+ (R02103, EC 1.17.1.4). Catalysed by xanthine dehydrogenase YagR molybdenum-binding subunit: yagR; xanthine dehydrogenase YagS FAD-binding subunit: yagS; xanthine dehydrogenase FAD-binding subunit: Cabys_2128; xanthine dehydrogenase YagT iron-sulfur-binding subunit: yagT.

Guanine ribonucleotide biosynthesis, IMP => GDP,GTP (module M00050, complete in this genome)
1) IMP <=> Xanthosine 5'-phosphate. IMP + NAD+ + H2O <=> Xanthosine 5'-phosphate + NADH + H+ (R01130, EC 1.1.1.205). Catalysed by IMP dehydrogenase: Cabys_3180.
2) Xanthosine 5'-phosphate <=> GMP. ATP + Xanthosine 5'-phosphate + Ammonia <=> AMP + Diphosphate + GMP (R01230, EC 6.3.5.2). Catalysed by GMP synthase (glutamine-hydrolysing): guaA (Cabys_197), Cabys_260. Alternatively: ATP + Xanthosine 5'-phosphate + L-Glutamine + H2O <=> AMP + Diphosphate + GMP + L-Glutamate (R01231, EC 6.3.5.2). Catalysed by GMP synthase (glutamine-hydrolysing): guaA, Cabys_260.
3) GMP <=> GDP. ATP + GMP <=> ADP + GDP (R00332, EC 2.7.4.8). Catalysed by guanylate kinase: gmk (Cabys_2781).
4) GDP <=> GTP. ATP + GDP <=> ADP + GTP (R00330, EC 2.7.4.6). Catalysed by nucleoside-diphosphate kinase: ndk (Cabys_2198), Cabys_3465.

Pyrimidine ribonucleotide biosynthesis, UMP => UDP/UTP,CDP/CTP (module M00052, complete in this genome)
1) UMP <=> UDP. ATP + UMP <=> ADP + UDP (R00158, EC 2.7.4.22). Catalysed by uridylate kinase: pyrH (Cabys_1086).
2) UDP <=> UTP. ATP + UDP <=> ADP + UTP (R00156, EC 2.7.4.6). Catalysed by nucleoside-diphosphate kinase: ndk, Cabys_3465.
3) UTP <=> CTP. ATP + UTP + Ammonia <=> ADP + Orthophosphate + CTP (R00571, EC 6.3.4.2). Catalysed by CTP synthase: pyrG (Cabys_1193). Alternatively: ATP + UTP + L-Glutamine + H2O <=> ADP + Orthophosphate + CTP + L-Glutamate (R00573, EC 6.3.4.2). Catalysed by CTP synthase: pyrG.
4) CTP <=> CDP. ATP + CDP <=> ADP + CTP (R00570, EC 2.7.4.6). Catalysed by nucleoside-diphosphate kinase: ndk, Cabys_3465.

ADP-LDmanHep biosynthesis, sedoheptulose-7P => ADP-LDmanHep (module M00064, complete in this genome)
1) Sedoheptulose 7-phosphate <=> D-glycero-beta-D-manno-Heptose 7-phosphate (R05645, EC 5.3.1.28). Catalysed by D-sedoheptulose 7-phosphate isomerase: gmhA (Cabys_765).
2) D-glycero-beta-D-manno-Heptose 7-phosphate <=> D-glycero-beta-D-manno-Heptose 1,7-bisphosphate. ATP + D-glycero-beta-D-manno-Heptose 7-phosphate <=> ADP + D-glycero-beta-D-manno-Heptose 1,7-bisphosphate (R05646, EC 2.7.1.167). Catalysed by D-glycero-beta-D-manno-heptose-7-phosphate kinase: rfaE (Cabys_2596).
3) D-glycero-beta-D-manno-Heptose 1,7-bisphosphate <=> D-glycero-beta-D-manno-Heptose 1-phosphate. D-glycero-beta-D-manno-Heptose 1,7-bisphosphate + H2O <=> D-glycero-beta-D-manno-Heptose 1-phosphate + Orthophosphate (R05647, EC 3.1.3.82). Catalysed by D-glycero-D-manno-heptose 1,7-bisphosphate phosphatase: Cabys_4208.
4) D-glycero-beta-D-manno-Heptose 1-phosphate <=> ADP-D-glycero-beta-D-manno-heptose. ATP + D-glycero-beta-D-manno-Heptose 1-phosphate <=> Diphosphate + ADP-D-glycero-beta-D-manno-heptose (R05644, EC 2.7.7.70). Catalysed by D-glycero-beta-D-manno-heptose 1-phosphate adenylyltransferase: Cabys_2595.
5) ADP-D-glycero-beta-D-manno-heptose <=> ADP-L-glycero-beta-D-manno-heptose (R05176, EC 5.1.3.20). Catalysed by ADP-L-glycero-D-manno-heptose 6-epimerase: Cabys_3238.

NAD biosynthesis, aspartate => quinolinate => NAD (module M00115, complete in this genome)
1) L-Aspartate <=> Iminoaspartate. L-Aspartate + Oxygen <=> Iminoaspartate + Hydrogen peroxide (R00481, EC 1.4.3.16). Catalysed by L-aspartate oxidase: Cabys_2438.
2) Iminoaspartate <=> Quinolinate. Quinolinate + 2 H2O + Orthophosphate <=> Iminoaspartate + Glycerone phosphate (R04292, EC 2.5.1.72). Catalysed by quinolinate synthase: nadA (Cabys_2439).
3) Quinolinate <=> Nicotinate D-ribonucleotide. Nicotinate D-ribonucleotide + Diphosphate + CO2 <=> Quinolinate + 5-Phospho-alpha-D-ribose 1-diphosphate (R03348, EC 2.4.2.19). Catalysed by nicotinate-nucleotide pyrophosphorylase (carboxylating): Cabys_2440.
4) Nicotinate D-ribonucleotide <=> Deamino-NAD+. ATP + Nicotinate D-ribonucleotide <=> Diphosphate + Deamino-NAD+ (R03005, EC 2.7.7.18). Catalysed by nicotinate-nucleotide adenylyltransferase: nadD (Cabys_2837).
5) Deamino-NAD+ <=> NAD+. ATP + Deamino-NAD+ + Ammonia <=> AMP + Diphosphate + NAD+ (R00189, EC 6.3.1.5). Catalysed by NAD+ synthase: nadE (Cabys_2023), nadE (Cabys_3950).

Pentose phosphate pathway, non-oxidative phase, fructose-6P => ribose-5P (module M00007, complete in this genome)
1) D-Fructose 6-phosphate + D-Glyceraldehyde 3-phosphate <=> D-Erythrose 4-phosphate + D-Xylulose 5-phosphate (R01067, EC 2.2.1.1). Catalysed by transketolase: Cabys_1560.
2) D-Erythrose 4-phosphate + D-Fructose 6-phosphate <=> Sedoheptulose 7-phosphate + D-Glyceraldehyde 3-phosphate. Sedoheptulose 7-phosphate + D-Glyceraldehyde 3-phosphate <=> D-Erythrose 4-phosphate + D-Fructose 6-phosphate (R08575, EC 2.2.1.2). Catalysed by transaldolase: tal (Cabys_1563), tal (Cabys_1564).
3) Sedoheptulose 7-phosphate + D-Glyceraldehyde 3-phosphate <=> D-Ribose 5-phosphate + D-Xylulose 5-phosphate (R01641, EC 2.2.1.1). Catalysed by transketolase: Cabys_1560.
4) D-Xylulose 5-phosphate <=> D-Ribulose 5-phosphate. D-Ribulose 5-phosphate <=> D-Xylulose 5-phosphate (R01529, EC 5.1.3.1). Catalysed by ribulose-phosphate 3-epimerase: Cabys_2787.
5) D-Ribulose 5-phosphate <=> D-Ribose 5-phosphate. D-Ribose 5-phosphate <=> D-Ribulose 5-phosphate (R01056, EC 5.3.1.6). Catalysed by ribose 5-phosphate isomerase B: Cabys_2247, Cabys_4204.

Coenzyme A biosynthesis, pantothenate => CoA (module M00120, complete in this genome)
1) Pantothenate <=> D-4'-Phosphopantothenate. ATP + Pantothenate <=> ADP + D-4'-Phosphopantothenate (R03018, EC 2.7.1.33). Catalysed by type III pantothenate kinase: coaX (Cabys_2851).
2) D-4'-Phosphopantothenate <=> (R)-4'-Phosphopantothenoyl-L-cysteine. CTP + D-4'-Phosphopantothenate + L-Cysteine <=> CMP + Diphosphate + (R)-4'-Phosphopantothenoyl-L-cysteine (R04231, EC 6.3.2.5). Catalysed by phosphopantothenoylcysteine decarboxylase / phosphopantothenate---cysteine ligase: Cabys_2780.
3) (R)-4'-Phosphopantothenoyl-L-cysteine <=> Pantetheine 4'-phosphate. (R)-4'-Phosphopantothenoyl-L-cysteine <=> Pantetheine 4'-phosphate + CO2 (R03269, EC 4.1.1.36). Catalysed by phosphopantothenoylcysteine decarboxylase: Cabys_792; phosphopantothenoylcysteine decarboxylase / phosphopantothenate---cysteine ligase: Cabys_2780.
4) Pantetheine 4'-phosphate <=> Dephospho-CoA. ATP + Pantetheine 4'-phosphate <=> Diphosphate + Dephospho-CoA (R03035, EC 2.7.7.3). Catalysed by pantetheine-phosphate adenylyltransferase: coaD (Cabys_19).
5) Dephospho-CoA <=> CoA. ATP + Dephospho-CoA <=> ADP + CoA (R00130, EC 2.7.1.24). Catalysed by dephospho-CoA kinase: coaE (Cabys_2290).

Methionine degradation (module M00035, complete in this genome)
1) L-Methionine <=> S-Adenosyl-L-methionine. Orthophosphate + Diphosphate + S-Adenosyl-L-methionine <=> ATP + L-Methionine + H2O (R00177, EC 2.5.1.6). Catalysed by S-adenosylmethionine synthetase: metK (Cabys_3892).
2) S-Adenosyl-L-methionine <=> S-Adenosyl-L-homocysteine. S-Adenosyl-L-methionine + DNA cytosine <=> S-Adenosyl-L-homocysteine + 5-Methylcytosine in DNA (R04858, EC 2.1.1.37). Catalysed by DNA (cytosine-5)-methyltransferase 1: Cabys_3634, Cabys_770.
3) S-Adenosyl-L-homocysteine <=> L-Homocysteine. S-Adenosyl-L-homocysteine + H2O <=> Adenosine + L-Homocysteine (R00192, EC 3.13.2.1). Catalysed by adenosylhomocysteinase: ahcY (Cabys_1922).
4) L-Serine + L-Homocysteine <=> L-Cystathionine. L-Serine + L-Homocysteine <=> L-Cystathionine + H2O (R01290, EC 4.2.1.22). Catalysed by cystathionine beta-synthase: Cabys_2929.

Adenine ribonucleotide biosynthesis, IMP => ADP,ATP (module M00049, complete in this genome)
1) IMP <=> N6-(1,2-Dicarboxyethyl)-AMP. GTP + IMP + L-Aspartate <=> GDP + Orthophosphate + N6-(1,2-Dicarboxyethyl)-AMP (R01135, EC 6.3.4.4). Catalysed by adenylosuccinate synthase: purA (Cabys_3179).
2) N6-(1,2-Dicarboxyethyl)-AMP <=> AMP. N6-(1,2-Dicarboxyethyl)-AMP <=> Fumarate + AMP (R01083, EC 4.3.2.2). Catalysed by adenylosuccinate lyase: Cabys_3171.
3) AMP <=> ADP. ATP + AMP <=> 2 ADP (R00127, EC 2.7.4.3). Catalysed by adenylate kinase: adk (Cabys_654).
4) ADP <=> ATP. ATP + NDP <=> ADP + Nucleoside triphosphate (R00331, EC 2.7.4.6). Catalysed by nucleoside-diphosphate kinase: ndk, Cabys_3465.

CMP-KDO biosynthesis, ribulose-5P => CMP-KDO (module M00063, complete in this genome)
1) D-Ribulose 5-phosphate <=> D-Arabinose 5-phosphate. D-Arabinose 5-phosphate <=> D-Ribulose 5-phosphate (R01530, EC 5.3.1.13). Catalysed by arabinose-5-phosphate isomerase: Cabys_1999.
2) D-Arabinose 5-phosphate <=> 3-Deoxy-D-manno-octulosonate 8-phosphate. 3-Deoxy-D-manno-octulosonate 8-phosphate + Orthophosphate <=> Phosphoenolpyruvate + D-Arabinose 5-phosphate + H2O (R03254, EC 2.5.1.55). Catalysed by 2-dehydro-3-deoxyphosphooctonate aldolase (KDO 8-P synthase): Cabys_1992.
3) 3-Deoxy-D-manno-octulosonate 8-phosphate <=> 3-Deoxy-D-manno-octulosonate. 3-Deoxy-D-manno-octulosonate 8-phosphate + H2O <=> 3-Deoxy-D-manno-octulosonate + Orthophosphate (R03350, EC 3.1.3.45). Catalysed by 3-deoxy-D-manno-octulosonate 8-phosphate phosphatase (KDO 8-P phosphatase): Cabys_1995.
4) 3-Deoxy-D-manno-octulosonate <=> CMP-3-deoxy-D-manno-octulosonate. CTP + 3-Deoxy-D-manno-octulosonate <=> Diphosphate + CMP-3-deoxy-D-manno-octulosonate (R03351, EC 2.7.7.38). Catalysed by 3-deoxy-manno-octulosonate cytidylyltransferase (CMP-KDO synthetase): kdsB (Cabys_1192).

Histidine degradation, histidine => N-formiminoglutamate => glutamate (module M00045, complete in this genome)
1) L-Histidine <=> Urocanate. L-Histidine <=> Urocanate + Ammonia (R01168, EC 4.3.1.3). Catalysed by histidine ammonia-lyase: hutH (Cabys_2998), Cabys_3144.
2) Urocanate <=> 4-Imidazolone-5-propanoate. 4-Imidazolone-5-propanoate <=> Urocanate + H2O (R02914, EC 4.2.1.49). Catalysed by urocanate hydratase: hutU (Cabys_1416).
3) 4-Imidazolone-5-propanoate <=> N-Formimino-L-glutamate. 4-Imidazolone-5-propanoate + H2O <=> N-Formimino-L-glutamate (R02288, EC 3.5.2.7). Catalysed by imidazolonepropionase: hutI (Cabys_337).
4) N-Formimino-L-glutamate <=> N-Formyl-L-glutamate. Reaction R02286. No gene is listed for this step.
5) N-Formyl-L-glutamate <=> L-Glutamate. Reaction R00525. No gene is listed for this step.
* Alternative to steps 4-5: N-Formimino-L-glutamate <=> L-Glutamate. 5-Formiminotetrahydrofolate + L-Glutamate <=> Tetrahydrofolate + N-Formimino-L-glutamate (R02287, EC 2.1.2.5). Catalysed by glutamate formiminotransferase / formiminotetrahydrofolate cyclodeaminase: Cabys_2265.

Glycine cleavage system (module M00621, complete in this genome)
1) Glycine + Lipoylprotein <=> [Protein]-S8-aminomethyldihydrolipoyllysine + CO2 (R03425, EC 1.4.4.2). Catalysed by glycine cleavage system P protein (glycine dehydrogenase) subunit 1: gcvPA (Cabys_1928); glycine cleavage system P protein (glycine dehydrogenase) subunit 2: gcvPB (Cabys_1930).
2) [Protein]-S8-aminomethyldihydrolipoyllysine + Tetrahydrofolate <=> Dihydrolipoylprotein + 5,10-Methylenetetrahydrofolate + Ammonia (R04125, EC 2.1.2.10). Catalysed by glycine cleavage system T protein (aminomethyltransferase): gcvT (Cabys_2475).
3) Dihydrolipoylprotein <=> Lipoylprotein. Dihydrolipoylprotein + NAD+ <=> Lipoylprotein + NADH + H+ (R03815, EC 1.8.1.4). Catalysed by dihydrolipoyl dehydrogenase: Cabys_3799, Cabys_78.
4) From the substrate of step 2: Glycine + Tetrahydrofolate <=> Ammonia + 5,10-Methylenetetrahydrofolate. Glycine + Tetrahydrofolate + NAD+ <=> 5,10-Methylenetetrahydrofolate + Ammonia + CO2 + NADH + H+ (R01221, EC 1.4.1.27). Catalysed by glycine cleavage system P protein (glycine dehydrogenase) subunit 1: gcvPA; glycine cleavage system P protein (glycine dehydrogenase) subunit 2: gcvPB; dihydrolipoyl dehydrogenase: Cabys_3799, Cabys_78; glycine cleavage system T protein (aminomethyltransferase): gcvT; glycine cleavage system H protein: gcvH (Cabys_2132).

Leucine biosynthesis, 2-oxoisovalerate => 2-oxoisocaproate (module M00432, complete in this genome)
1) 3-Methyl-2-oxobutanoic acid + Acetyl-CoA <=> alpha-Isopropylmalate. alpha-Isopropylmalate + CoA <=> Acetyl-CoA + 3-Methyl-2-oxobutanoic acid + H2O (R01213, EC 2.3.3.13). Catalysed by 2-isopropylmalate synthase: Cabys_3197, leuA (Cabys_3200).
2) alpha-Isopropylmalate => (2R,3S)-3-Isopropylmalate. alpha-Isopropylmalate <=> 2-Isopropylmaleate + H2O (R03968, EC 4.2.1.33). Catalysed by 3-isopropylmalate/(R)-2-methylmalate dehydratase large subunit: Cabys_2631, Cabys_3199; 3-isopropylmalate/(R)-2-methylmalate dehydratase small subunit: Cabys_3198. Then: (2R,3S)-3-Isopropylmalate <=> 2-Isopropylmaleate + H2O (R04001, EC 4.2.1.33). Catalysed by 3-isopropylmalate/(R)-2-methylmalate dehydratase large subunit: Cabys_2631, Cabys_3199; 3-isopropylmalate/(R)-2-methylmalate dehydratase small subunit: Cabys_3198.
3) (2R,3S)-3-Isopropylmalate <=> 4-Methyl-2-oxopentanoate. (2R,3S)-3-Isopropylmalate + NAD+ <=> (2S)-2-Isopropyl-3-oxosuccinate + NADH + H+ (R04426, EC 1.1.1.85). Catalysed by 3-isopropylmalate dehydrogenase: leuB (Cabys_3201). Then: 4-Methyl-2-oxopentanoate + CO2 <=> (2S)-2-Isopropyl-3-oxosuccinate (R01652). Non-enzymatic.

Fatty acid biosynthesis, initiation (module M00082, complete in this genome)
1) Acetyl-CoA <=> Malonyl-CoA. ATP + Acetyl-CoA + HCO3- <=> ADP + Orthophosphate + Malonyl-CoA (R00742, EC 6.4.1.2). Catalysed by acetyl-CoA carboxylase, biotin carboxylase subunit: Cabys_2133, Cabys_990; acetyl-CoA carboxylase carboxyl transferase subunit alpha: accA (Cabys_3716); acetyl-CoA carboxylase carboxyl transferase subunit beta: accD (Cabys_199); acetyl-CoA carboxylase biotin carboxyl carrier protein: Cabys_2137.
2) Malonyl-CoA <=> Malonyl-[acyl-carrier protein]. Malonyl-CoA + Acyl-carrier protein <=> CoA + Malonyl-[acyl-carrier protein] (R01626, EC 2.3.1.39). Catalysed by [acyl-carrier-protein] S-malonyltransferase: Cabys_3458.
3) From the substrate of step 1: Acetyl-CoA <=> Acetyl-[acyl-carrier protein]. Reaction R01624. No gene is listed for this step.
4) Acetyl-[acyl-carrier protein] + Malonyl-[acyl-carrier protein] <=> Acetoacetyl-[acp]. Reaction R04355 (Cabys_3455), as in step 1 of module M00083.
* Alternative to steps 3-4: Acetyl-CoA + Malonyl-[acyl-carrier protein] <=> Acetoacetyl-[acp]. Acetyl-CoA + Malonyl-[acyl-carrier protein] <=> Acetoacetyl-[acp] + CoA + CO2 (R10707, EC 2.3.1.180). Catalysed by 3-oxoacyl-[acyl-carrier-protein] synthase III: Cabys_2944, fabH (Cabys_3320), fabH (Cabys_3459).

Pyruvate oxidation, pyruvate => acetyl-CoA (module M00307, complete in this genome)
1) Pyruvate + Thiamin diphosphate => 2-(alpha-Hydroxyethyl)thiamine diphosphate. Pyruvate + Thiamin diphosphate <=> 2-(alpha-Hydroxyethyl)thiamine diphosphate + CO2 (R00014, EC 1.2.4.1, 2.2.1.6). Catalysed by pyruvate dehydrogenase E1 component: Cabys_3801; acetolactate synthase I/II/III large subunit: Cabys_3204; acetolactate synthase I/III small subunit: Cabys_3203.
2) 2-(alpha-Hydroxyethyl)thiamine diphosphate + Enzyme N6-(lipoyl)lysine <=> [Dihydrolipoyllysine-residue acetyltransferase] S-acetyldihydrolipoyllysine + Thiamin diphosphate (R03270, EC 1.2.4.1). Catalysed by pyruvate dehydrogenase E1 component: Cabys_3801.
3) [Dihydrolipoyllysine-residue acetyltransferase] S-acetyldihydrolipoyllysine => Acetyl-CoA + Enzyme N6-(dihydrolipoyl)lysine. Acetyl-CoA + Enzyme N6-(dihydrolipoyl)lysine <=> CoA + [Dihydrolipoyllysine-residue acetyltransferase] S-acetyldihydrolipoyllysine (R02569, EC 2.3.1.12). Catalysed by pyruvate dehydrogenase E2 component (dihydrolipoyllysine-residue acetyltransferase): Cabys_3800.
* Alternative to steps 1-3: Pyruvate <=> Acetyl-CoA. Pyruvate + CoA + NAD+ <=> Acetyl-CoA + CO2 + NADH + H+ (R00209, EC 1.2.1.104). Catalysed by pyruvate dehydrogenase E1 component: Cabys_3801; dihydrolipoyl dehydrogenase: Cabys_3799, Cabys_78; pyruvate dehydrogenase E2 component (dihydrolipoyllysine-residue acetyltransferase): Cabys_3800. Alternatively: 2 Reduced ferredoxin + Acetyl-CoA + CO2 + 2 H+ <=> 2 Oxidized ferredoxin + Pyruvate + CoA (R01196, EC 1.2.7.1, 1.2.7.11). Catalysed by 2-oxoglutarate/2-oxoacid ferredoxin oxidoreductase subunit alpha: Cabys_1703; 2-oxoglutarate/2-oxoacid ferredoxin oxidoreductase subunit beta: Cabys_1704; pyruvate-ferredoxin/flavodoxin oxidoreductase: Cabys_262. Alternatively: Pyruvate + CoA + Oxidized flavodoxin <=> Acetyl-CoA + CO2 + Reduced flavodoxin (R10866, EC 1.2.8.1). Catalysed by pyruvate-ferredoxin/flavodoxin oxidoreductase: Cabys_262.
4) Enzyme N6-(dihydrolipoyl)lysine <=> Enzyme N6-(lipoyl)lysine. Reaction R07618 (Cabys_3799, Cabys_78), as in step 6 of module M00009.

dTDP-L-Rha biosynthesis, Glc-1P => dTDP-L-Rha (module M00793, complete in this genome)
1) D-Glucose 1-phosphate <=> dTDP-glucose. dTTP + D-Glucose 1-phosphate <=> Diphosphate + dTDP-glucose (R02328, EC 2.7.7.24). Catalysed by glucose-1-phosphate thymidylyltransferase: Cabys_3363.
2) dTDP-glucose <=> dTDP-4-oxo-6-deoxy-D-glucose. dTDP-glucose <=> dTDP-4-oxo-6-deoxy-D-glucose + H2O (R06513, EC 4.2.1.46). Catalysed by dTDP-glucose 4,6-dehydratase: Cabys_2330.
3) dTDP-4-oxo-6-deoxy-D-glucose <=> dTDP-4-dehydro-beta-L-rhamnose (R06514, EC 5.1.3.13). Catalysed by dTDP-4-dehydrorhamnose 3,5-epimerase: Cabys_1013.
4) dTDP-4-dehydro-beta-L-rhamnose <=> dTDP-L-rhamnose. dTDP-L-rhamnose + NADP+ <=> dTDP-4-dehydro-beta-L-rhamnose + NADPH + H+ (R02777, EC 1.1.1.133). Catalysed by dTDP-4-dehydrorhamnose reductase: Cabys_3708, Cabys_3718.

UDP-L-FucNAc biosynthesis, UDP-GlcNAc => UDP-L-FucNAc (module M00923, complete in this genome)
1) UDP-N-acetyl-alpha-D-glucosamine <=> UDP-2-acetamido-2,6-dideoxy-beta-L-arabino-hexos-4-ulose. UDP-N-acetyl-alpha-D-glucosamine <=> UDP-2-acetamido-2,6-dideoxy-beta-L-arabino-hexos-4-ulose + H2O (R09697, EC 4.2.1.115). Catalysed by UDP-N-acetylglucosamine 4,6-dehydratase: Cabys_3400.
2) UDP-2-acetamido-2,6-dideoxy-beta-L-arabino-hexos-4-ulose <=> UDP-2-acetamido-2,6-dideoxy-beta-L-lyxo-4-hexulose (R12553, EC 1.1.1.367). Catalysed by UDP-2-acetamido-2,6-beta-L-arabino-hexul-4-ose reductase: Cabys_3398.
3) UDP-2-acetamido-2,6-dideoxy-beta-L-lyxo-4-hexulose <=> UDP-2-acetamido-2,6-dideoxy-beta-L-talose. UDP-2-acetamido-2,6-dideoxy-beta-L-lyxo-4-hexulose + NADPH + H+ <=> UDP-2-acetamido-2,6-dideoxy-beta-L-talose + NADP+ (R12552, EC 1.1.1.367). Catalysed by UDP-2-acetamido-2,6-beta-L-arabino-hexul-4-ose reductase: Cabys_3398.
4) UDP-2-acetamido-2,6-dideoxy-beta-L-talose <=> UDP-N-acetyl-beta-L-fucosamine (R10676, EC 5.1.3.28). Catalysed by UDP-N-acetyl-L-fucosamine synthase: Cabys_3396.

Proline metabolism (module M00972, complete in this genome)
1) L-Ornithine <=> L-Glutamate 5-semialdehyde. L-Ornithine + 2-Oxoglutarate <=> L-Glutamate 5-semialdehyde + L-Glutamate (R00667, EC 2.6.1.13). Catalysed by ornithine--oxo-acid transaminase: argD (Cabys_3334).
2) L-Glutamate 5-semialdehyde <=> (S)-1-Pyrroline-5-carboxylate. L-Glutamate 5-semialdehyde <=> (S)-1-Pyrroline-5-carboxylate + H2O (R03314). Non-enzymatic.
3) (S)-1-Pyrroline-5-carboxylate <=> L-Proline. L-Proline + NAD+ <=> (S)-1-Pyrroline-5-carboxylate + NADH + H+ (R01248, EC 1.5.1.2). Catalysed by pyrroline-5-carboxylate reductase: proC (Cabys_1741). Alternatively: L-Proline + NADP+ <=> (S)-1-Pyrroline-5-carboxylate + NADPH + H+ (R01251, EC 1.5.1.2). Catalysed by pyrroline-5-carboxylate reductase: proC.
4) L-Proline <=> (S)-1-Pyrroline-5-carboxylate. L-Proline + Quinone <=> (S)-1-Pyrroline-5-carboxylate + Hydroquinone (R01253, EC 1.5.5.2). Catalysed by proline dehydrogenase: Cabys_590.

C10-C20 isoprenoid biosynthesis, bacteria (module M00364, complete in this genome)
1) Dimethylallyl diphosphate + Isopentenyl diphosphate <=> Geranyl diphosphate. Dimethylallyl diphosphate + Isopentenyl diphosphate <=> Diphosphate + Geranyl diphosphate (R01658, EC 2.5.1.1). Catalysed by geranylgeranyl diphosphate synthase, type II: Cabys_1116, Cabys_535.
2) Geranyl diphosphate + Isopentenyl diphosphate <=> trans,trans-Farnesyl diphosphate. Geranyl diphosphate + Isopentenyl diphosphate <=> Diphosphate + trans,trans-Farnesyl diphosphate (R02003, EC 2.5.1.10). Catalysed by geranylgeranyl diphosphate synthase, type II: Cabys_1116, Cabys_535.
3) trans,trans-Farnesyl diphosphate + Isopentenyl diphosphate <=> Geranylgeranyl diphosphate. trans,trans-Farnesyl diphosphate + Isopentenyl diphosphate <=> Diphosphate + Geranylgeranyl diphosphate (R02061, EC 2.5.1.29). Catalysed by geranylgeranyl diphosphate synthase, type II: Cabys_1116, Cabys_535.

Phosphatidylethanolamine (PE) biosynthesis, PA => PS => PE (module M00093, complete in this genome)
1) Phosphatidate <=> CDP-diacylglycerol. CTP + Phosphatidate <=> Diphosphate + CDP-diacylglycerol (R01799, EC 2.7.7.41). Catalysed by phosphatidate cytidylyltransferase: Cabys_1881.
2) CDP-diacylglycerol <=> Phosphatidylserine. CDP-diacylglycerol + L-Serine <=> CMP + Phosphatidylserine (R01800, EC 2.7.8.8). Catalysed by CDP-diacylglycerol---serine O-phosphatidyltransferase: Cabys_1567.
3) Phosphatidylserine <=> Phosphatidylethanolamine. Phosphatidylserine <=> Phosphatidylethanolamine + CO2 (R02055, EC 4.1.1.65). Catalysed by phosphatidylserine decarboxylase: psd (Cabys_1566).

Arginine biosynthesis, ornithine => arginine (module M00844, complete in this genome)
1) Carbamoyl phosphate + L-Ornithine <=> L-Citrulline. Carbamoyl phosphate + L-Ornithine <=> Orthophosphate + L-Citrulline (R01398, EC 2.1.3.3). Catalysed by ornithine carbamoyltransferase: Cabys_2120, Cabys_2970.
2) L-Citrulline + L-Aspartate <=> N-(L-Arginino)succinate. ATP + L-Citrulline + L-Aspartate <=> AMP + Diphosphate + N-(L-Arginino)succinate (R01954, EC 6.3.4.5). Catalysed by argininosuccinate synthase: Cabys_1733.
3) N-(L-Arginino)succinate <=> L-Arginine + Fumarate. N-(L-Arginino)succinate <=> Fumarate + L-Arginine (R01086, EC 4.3.2.1). Catalysed by argininosuccinate lyase: argH (Cabys_1737).

GDP-Man biosynthesis, Fru-6P => GDP-Man (module M01000, complete in this genome)
1) D-Fructose 6-phosphate <=> D-Mannose 6-phosphate. D-Mannose 6-phosphate <=> D-Fructose 6-phosphate (R00772, EC 5.3.1.8). Catalysed by mannose-6-phosphate isomerase: Cabys_1587; glucose/mannose-6-phosphate isomerase: Cabys_3891.
2) D-Mannose 6-phosphate <=> D-Mannose 1-phosphate (R01818, EC 5.4.2.8). Catalysed by phosphomannomutase: Cabys_3212; phosphomannomutase / phosphoglucomutase: Cabys_3279.
3) D-Mannose 1-phosphate <=> GDP-mannose. GTP + D-Mannose 1-phosphate <=> Diphosphate + GDP-mannose (R00885, EC 2.7.7.13). Catalysed by mannose-1-phosphate guanylyltransferase: Cabys_827.

Cysteine biosynthesis, serine => cysteine (module M00021, complete in this genome)
1) L-Serine <=> O-Acetyl-L-serine. L-Serine + Acetyl-CoA <=> O-Acetyl-L-serine + CoA (R00586, EC 2.3.1.30). Catalysed by serine O-acetyltransferase: Cabys_1360.
2) O-Acetyl-L-serine + Hydrogen sulfide <=> L-Cysteine. O-Acetyl-L-serine + Hydrogen sulfide <=> L-Cysteine + Acetate (R00897, EC 2.5.1.47). Catalysed by cysteine synthase: Cabys_1359, Cabys_2122.

Phosphate acetyltransferase-acetate kinase pathway, acetyl-CoA => acetate (module M00579, complete in this genome)
1) Acetyl-CoA <=> Acetyl phosphate. Acetyl-CoA + Orthophosphate <=> CoA + Acetyl phosphate (R00230, EC 2.3.1.8). Catalysed by phosphate acetyltransferase: Cabys_20; phosphotransacetylase: Cabys_343.
2) Acetyl phosphate <=> Acetate. ATP + Acetate <=> ADP + Acetyl phosphate (R00315, EC 2.7.2.1). Catalysed by acetate kinase: ackA (Cabys_3462).

CAM (Crassulacean acid metabolism), light (module M00169, complete in this genome)
1) (S)-Malate <=> Pyruvate + CO2. (S)-Malate + NADP+ <=> Pyruvate + CO2 + NADPH + H+ (R00216, EC 1.1.1.40). Catalysed by malate dehydrogenase (oxaloacetate-decarboxylating)(NADP+): Cabys_2313.
2) Pyruvate <=> Phosphoenolpyruvate. ATP + Pyruvate + Orthophosphate <=> AMP + Phosphoenolpyruvate + Diphosphate (R00206, EC 2.7.9.1). Catalysed by pyruvate, orthophosphate dikinase: Cabys_1403.

beta-Oxidation (module M00087, partly present)
1) Palmitoyl-CoA <=> trans-Hexadec-2-enoyl-CoA. Reaction R01279. No gene is listed for this step.
2) trans-Hexadec-2-enoyl-CoA <=> (S)-3-Hydroxyhexadecanoyl-CoA. (S)-3-Hydroxyhexadecanoyl-CoA <=> trans-Hexadec-2-enoyl-CoA + H2O (R04738, EC 4.2.1.17). Catalysed by 3-hydroxyacyl-CoA dehydrogenase / enoyl-CoA hydratase / 3-hydroxybutyryl-CoA epimerase: Cabys_292.
3) (S)-3-Hydroxyhexadecanoyl-CoA <=> 3-Oxopalmitoyl-CoA. (S)-3-Hydroxyhexadecanoyl-CoA + NAD+ <=> 3-Oxopalmitoyl-CoA + NADH + H+ (R04737, EC 1.1.1.35). Catalysed by 3-hydroxyacyl-CoA dehydrogenase / enoyl-CoA hydratase / 3-hydroxybutyryl-CoA epimerase: Cabys_292.
4) 3-Oxopalmitoyl-CoA <=> Tetradecanoyl-CoA + Acetyl-CoA. Tetradecanoyl-CoA + Acetyl-CoA <=> CoA + 3-Oxopalmitoyl-CoA (R03991, EC 2.3.1.16). Catalysed by acetyl-CoA acyltransferase: Cabys_291.
5) Tetradecanoyl-CoA <=> trans-Tetradec-2-enoyl-CoA. Reaction R03990. No gene is listed for this step.
6) trans-Tetradec-2-enoyl-CoA <=> (S)-3-Hydroxytetradecanoyl-CoA. (S)-3-Hydroxytetradecanoyl-CoA <=> trans-Tetradec-2-enoyl-CoA + H2O (R04740, EC 4.2.1.17). Catalysed by 3-hydroxyacyl-CoA dehydrogenase / enoyl-CoA hydratase / 3-hydroxybutyryl-CoA epimerase: Cabys_292.
7) (S)-3-Hydroxytetradecanoyl-CoA <=> 3-Oxotetradecanoyl-CoA. (S)-3-Hydroxytetradecanoyl-CoA + NAD+ <=> 3-Oxotetradecanoyl-CoA + NADH (R04739, EC 1.1.1.35). Catalysed by 3-hydroxyacyl-CoA dehydrogenase / enoyl-CoA hydratase / 3-hydroxybutyryl-CoA epimerase: Cabys_292.
8) 3-Oxotetradecanoyl-CoA <=> Lauroyl-CoA + Acetyl-CoA. Lauroyl-CoA + Acetyl-CoA <=> CoA + 3-Oxotetradecanoyl-CoA (R03858, EC 2.3.1.16). Catalysed by acetyl-CoA acyltransferase: Cabys_291.
9) Lauroyl-CoA <=> 2-trans-Dodecenoyl-CoA. Reaction R03857. No gene is listed for this step.
10) 2-trans-Dodecenoyl-CoA <=> (S)-3-Hydroxydodecanoyl-CoA. (S)-3-Hydroxydodecanoyl-CoA <=> 2-trans-Dodecenoyl-CoA + H2O (R04170, EC 4.2.1.17). Catalysed by 3-hydroxyacyl-CoA dehydrogenase / enoyl-CoA hydratase / 3-hydroxybutyryl-CoA epimerase: Cabys_292.
11) (S)-3-Hydroxydodecanoyl-CoA <=> 3-Oxododecanoyl-CoA. (S)-3-Hydroxydodecanoyl-CoA + NAD+ <=> 3-Oxododecanoyl-CoA + NADH + H+ (R04741, EC 1.1.1.35). Catalysed by 3-hydroxyacyl-CoA dehydrogenase / enoyl-CoA hydratase / 3-hydroxybutyryl-CoA epimerase: Cabys_292.
12) 3-Oxododecanoyl-CoA <=> Decanoyl-CoA + Acetyl-CoA. Decanoyl-CoA + Acetyl-CoA <=> CoA + 3-Oxododecanoyl-CoA (R04742, EC 2.3.1.16). Catalysed by acetyl-CoA acyltransferase: Cabys_291.
13) Decanoyl-CoA <=> trans-Dec-2-enoyl-CoA. Reaction R04754. No gene is listed for this step.
14) trans-Dec-2-enoyl-CoA <=> (S)-Hydroxydecanoyl-CoA. (S)-Hydroxydecanoyl-CoA <=> trans-Dec-2-enoyl-CoA + H2O (R04744, EC 4.2.1.17). Catalysed by 3-hydroxyacyl-CoA dehydrogenase / enoyl-CoA hydratase / 3-hydroxybutyryl-CoA epimerase: Cabys_292.
15) (S)-Hydroxydecanoyl-CoA <=> 3-Oxodecanoyl-CoA. Reaction R04743. No gene is listed for this step.
16) 3-Oxodecanoyl-CoA <=> Octanoyl-CoA + Acetyl-CoA. Octanoyl-CoA + Acetyl-CoA <=> CoA + 3-Oxodecanoyl-CoA (R03778, EC 2.3.1.16). Catalysed by acetyl-CoA acyltransferase: Cabys_291.
17) Octanoyl-CoA <=> trans-Oct-2-enoyl-CoA. Reaction R03777. No gene is listed for this step.
18) trans-Oct-2-enoyl-CoA <=> (S)-3-Hydroxyoctanoyl-CoA. (S)-3-Hydroxyoctanoyl-CoA <=> trans-Oct-2-enoyl-CoA + H2O (R04746, EC 4.2.1.17). Catalysed by 3-hydroxyacyl-CoA dehydrogenase / enoyl-CoA hydratase / 3-hydroxybutyryl-CoA epimerase: Cabys_292.
19) (S)-3-Hydroxyoctanoyl-CoA <=> 3-Oxooctanoyl-CoA. (S)-3-Hydroxyoctanoyl-CoA + NAD+ <=> 3-Oxooctanoyl-CoA + NADH + H+ (R04745, EC 1.1.1.35). Catalysed by 3-hydroxyacyl-CoA dehydrogenase / enoyl-CoA hydratase / 3-hydroxybutyryl-CoA epimerase: Cabys_292.
20) 3-Oxooctanoyl-CoA <=> Hexanoyl-CoA + Acetyl-CoA. Hexanoyl-CoA + Acetyl-CoA <=> CoA + 3-Oxooctanoyl-CoA (R04747, EC 2.3.1.16). Catalysed by acetyl-CoA acyltransferase: Cabys_291.
21) Hexanoyl-CoA <=> trans-Hex-2-enoyl-CoA. Hexanoyl-CoA + FAD <=> trans-Hex-2-enoyl-CoA + FADH2 (R04751, EC 1.3.8.5). Catalysed by short-chain 2-methylacyl-CoA dehydrogenase: Cabys_2853.
22) trans-Hex-2-enoyl-CoA <=> (S)-Hydroxyhexanoyl-CoA. (S)-Hydroxyhexanoyl-CoA <=> trans-Hex-2-enoyl-CoA + H2O (R04749, EC 4.2.1.17). Catalysed by 3-hydroxyacyl-CoA dehydrogenase / enoyl-CoA hydratase / 3-hydroxybutyryl-CoA epimerase: Cabys_292.
23) (S)-Hydroxyhexanoyl-CoA <=> 3-Oxohexanoyl-CoA. (S)-Hydroxyhexanoyl-CoA + NAD+ <=> 3-Oxohexanoyl-CoA + NADH + H+ (R04748, EC 1.1.1.35). Catalysed by 3-hydroxyacyl-CoA dehydrogenase / enoyl-CoA hydratase / 3-hydroxybutyryl-CoA epimerase: Cabys_292.
24) 3-Oxohexanoyl-CoA <=> Butanoyl-CoA + Acetyl-CoA. Acetyl-CoA + Butanoyl-CoA <=> CoA + 3-Oxohexanoyl-CoA (R01177, EC 2.3.1.16, 2.3.1.9). Catalysed by acetyl-CoA C-acetyltransferase: Cabys_2387, Cabys_3014; acetyl-CoA acyltransferase: Cabys_291.
25) Butanoyl-CoA <=> Crotonoyl-CoA. Butanoyl-CoA + FAD <=> FADH2 + Crotonoyl-CoA (R01175, EC 1.3.3.6, 1.3.8.1). Catalysed by short-chain 2-methylacyl-CoA dehydrogenase: Cabys_2853.
26) Crotonoyl-CoA <=> (S)-3-Hydroxybutanoyl-CoA. (S)-3-Hydroxybutanoyl-CoA <=> Crotonoyl-CoA + H2O (R03026, EC 4.2.1.150, 4.2.1.17). Catalysed by short-chain-enoyl-CoA hydratase: Cabys_3362; 3-hydroxyacyl-CoA dehydrogenase / enoyl-CoA hydratase / 3-hydroxybutyryl-CoA epimerase: Cabys_292.
27) (S)-3-Hydroxybutanoyl-CoA <=> Acetoacetyl-CoA. (S)-3-Hydroxybutanoyl-CoA + NAD+ <=> Acetoacetyl-CoA + NADH + H+ (R01975, EC 1.1.1.35). Catalysed by 3-hydroxyacyl-CoA dehydrogenase / enoyl-CoA hydratase / 3-hydroxybutyryl-CoA epimerase: Cabys_292.
28) Acetoacetyl-CoA <=> Acetyl-CoA. 2 Acetyl-CoA <=> CoA + Acetoacetyl-CoA (R00238, EC 2.3.1.16, 2.3.1.9). Catalysed by acetyl-CoA C-acetyltransferase: Cabys_2387, Cabys_3014; acetyl-CoA acyltransferase: Cabys_291.

Tetrahydrofolate biosynthesis, GTP => THF (module M00126, partly present)
1) GTP <=> Formamidopyrimidine nucleoside triphosphate. Reaction R00428 (folE), as in step 1 of module M00988.
